One subsystem of AGORA2 Bacteroides vulgatus ERR2221273, a genome-scale metabolic model of Bacteroides vulgatus ERR2221273, version 2.01: 12 reactions and 12 genes.

reaction | equation | compartment | EC | gene rule | PMID
3,4-Dihydroxy-2-butanone-4-phosphate synthase | D-ribulose 5-phosphate(2-) -> 3,4-dihydroxy-2-butanone 4-phosphate + Formate + H+ | cytosol | 4.1.99.12 | (ERR2221273.contigs.RAST.CDS.4712 or ERR2221273.contigs.RAST.CDS.915) and ERR2221273.contigs.RAST.CDS.915 | -
riboflavin synthase | 4-(1-D-Ribitylamino)-5-aminouracil + 3,4-dihydroxy-2-butanone 4-phosphate -> 6,7-Dimethyl-8-(1-D-ribityl)lumazine + 2 H2O + phosphate | cytosol | 2.5.1.9 | ERR2221273.contigs.RAST.CDS.3149 | -
riboflavin synthase | 2 6,7-Dimethyl-8-(1-D-ribityl)lumazine -> 4-(1-D-Ribitylamino)-5-aminouracil + Riboflavin | cytosol | 2.5.1.9 | ERR2221273.contigs.RAST.CDS.2449 | -
Riboflavin Kinase | ATP + Riboflavin -> ADP + FMN + H+ | cytosol | 2.7.1.26 | ERR2221273.contigs.RAST.CDS.2046 and ERR2221273.contigs.RAST.CDS.2046 | -
FMN Adenylyltransferase | ATP + FMN + H+ -> FAD + Diphosphate | cytosol | 2.7.7.2 | ERR2221273.contigs.RAST.CDS.2046 and ERR2221273.contigs.RAST.CDS.2046 | -
Ferroxidase | 4 Fe2+ + 4 H+ + O2 -> 4 Fe3+ + 2 H2O | cytosol | 1.16.3.1 | ERR2221273.contigs.RAST.CDS.4129 | -
GTP cyclohydrolase II | GTP + 3 H2O -> 2,5-Diamino-6-hydroxy-4-(5-phosphoribosylamino)-pyrimidine + Formate + 2 H+ + Diphosphate | cytosol | 3.5.4.25 | ERR2221273.contigs.RAST.CDS.915 | -
diaminohydroxyphosphoribosylaminopyrimidine deaminase | 2,5-Diamino-6-hydroxy-4-(5-phosphoribosylamino)-pyrimidine + H2O + H+ -> 5-Amino-6-(5-phosphoribosylamino)uracil + Ammonium | cytosol | 3.5.4.26 | ERR2221273.contigs.RAST.CDS.2768 and ERR2221273.contigs.RAST.CDS.2768 | -
5-amino-6-(5-phosphoribosylamino)uracil reductase | 5-Amino-6-(5-phosphoribosylamino)uracil + H+ + NADPH -> 5-Amino-6-(5-phosphoribitylamino)uracil + NADP+ | cytosol | 1.1.1.193 | ERR2221273.contigs.RAST.CDS.2768 | -
pyrimidine phosphatase | 5-Amino-6-(5-phosphoribitylamino)uracil + H2O -> 4-(1-D-Ribitylamino)-5-aminouracil + phosphate | cytosol | 3.1.3.- | - | -
GTP diphosphokinase | ATP + GTP -> AMP + Guanosine 3-diphosphate 5-triphosphate + H+ | cytosol | 2.7.6.5 | ERR2221273.contigs.RAST.CDS.1005 or ERR2221273.contigs.RAST.CDS.923 | -
5-Nucleotidase (dTMP) | H2O + NMN -> phosphate + N-Ribosylnicotinamide | cytosol | 3.1.3.35, 3.1.3.5, 3.1.3.89 | ERR2221273.contigs.RAST.CDS.956 or ERR2221273.contigs.RAST.CDS.910 or ERR2221273.contigs.RAST.CDS.911 | -

Subsystem: Vitamin B2 metabolism